One subsystem of AGORA2 Escherichia coli KTE56, a genome-scale metabolic model of Escherichia coli KTE56, version 2.01: 15 reactions and 27 genes.

reaction | equation | compartment | EC | gene rule | PMID
ADP:alpha-D-aldose-1-phosphate adenylyltransferase | ADP + beta-L-Aldose 1-phosphate <-> ADP-aldose + phosphate | cytosol | - | WP_001090361.1 | -
Amide hydrolase | Amide + H2O <-> R total + Ammonium | cytosol | - | A1SK_RS12385 or WP_001298964.1 | -
cyclic 2,3-diphosphoglycerate synthase | 2,3-bisphosphonato-D-glycerate(5-) + ATP + H+ <-> ADP + Cyclic 2,3-bisphospho-D-glycerate + phosphate | cytosol | - | A1SK_RS18460 or WP_001219242.1 | -
D-Glyceraldehyde 3-phosphate phosphatase | L-arginine + Glyceraldehyde 3-phosphate <-> H+ + L-N2-(2-Carboxyethyl)arginine + phosphate | cytosol | - | WP_000357259.1 or A1SK_RS16290 | -
Carboxylic Acid Dissociation | CO2 + H2O <-> H+ + Bicarbonate | cytosol | 4.2.1.1 | A1SK_RS08585 or WP_000651599.1 or WP_000658652.1 or A1SK_RS09460 | -
Peptidylproline Cis-Trans-Isomerase | Peptidylproline-(Omega=0) <-> Peptidylproline-(Omega=180) | cytosol | 5.2.1.8 | WP_000861334.1 | -
Aminoacyl-tRNA Aminoacylhydrolase | N-Substituted-Aminoacyl-tRNA + H2O -> N-Substituted-Amino-Acid + tRNA | cytosol | 3.1.1.29 | A1SK_RS13045 | -
S-Adenosyl-L-Methionine:2- (3-Carboxy-3-Aminopropyl)-L-Histidine Methyltransferase | Peptide-2-[3-Carboxy-3-(Methylammonio)Propyl]-L-Histidine + S-Adenosyl-L-homocysteine + H+ <-> Peptide-2-(3-Carboxy-3-Aminopropyl)-L-Histidine + S-Adenosyl-L-methionine | cytosol | 2.1.1.98 | WP_000068706.1 | -
alcohol:NAD+ oxidoreductase | 2-Hydroxymethylnaphthalene + NAD+ <-> 2-Naphthaldehyde + H+ + NADH | cytosol | - | A1SK_RS08645 or A1SK_RS14215 or WP_001058802.1 or A1SK_RS03130 or A1SK_RS10685 or A1SK_RS04170 | -
alcohol:NAD+ oxidoreductase | 1-Hydroxymethylnaphthalene + NAD+ <-> 1-Naphthaldehyde + H+ + NADH | cytosol | - | A1SK_RS04170 or A1SK_RS10685 or A1SK_RS03130 or WP_001058802.1 or A1SK_RS14215 or A1SK_RS08645 | -
NAD+:peptide-diphthamide N-(ADP-D-ribosyl)transferase | NAD+ + Peptide diphthamide <-> H+ + Nicotinamide + Peptide N-(ADP-D-ribosyl)diphthamide | cytosol | - | A1SK_RS10135 or WP_000477807.1 | -
primary_alcohol:NAD+ oxidoreductase | Primary alcohol + NAD+ <-> Aldehyde + H+ + NADH | cytosol | - | A1SK_RS14215 or A1SK_RS08645 or WP_001058802.1 or A1SK_RS03130 or A1SK_RS10685 or A1SK_RS04170 | -
[Acetyl-CoA carboxylase] phosphate phosphohydrolase | [Acetyl-CoA carboxylase] phosphate + H2O <-> [Acetyl-CoA carboxylase] + H+ + phosphate | cytosol | - | WP_000482901.1 or WP_000057871.1 | -
Peroxidase (Multiple Substrates) | Hydrogen peroxide + methanol -> formaldehyde + 2 H2O | cytosol | 1.11.1.21, 1.11.1.6, 1.11.1.7 | (A1SK_RS12450 or A1SK_RS01535) or (WP_048228994.1 or A1SK_RS12450) | -
Secondary_alcohol:NAD+ oxidoreductase | Secondary alcohol + NAD+ <-> H+ + Ketone + NADH | cytosol | - | A1SK_RS10685 or A1SK_RS04170 or A1SK_RS14215 or A1SK_RS08645 or WP_001058802.1 or A1SK_RS03130 | -

Subsystem: Miscellaneous